One subsystem of SRR9220502.asm1 (Gibbons-Lab/2021_microbiome_course_data), a genome-scale metabolic model of an organism or community that the file does not name: 399 reactions and 326 genes (part 2 of 3).
The model file names no subsystems; reactions are grouped by the subsystem or pathway that their identifiers have in BiGG, VMH, KEGG or MetaCyc, so a group may be only a fragment of its pathway.

- D-Glucosamine 6-phosphate [periplasm] + 2 Phosphate [cytosol] => D-Glucosamine 6-phosphate [cytosol] + 2 Phosphate [periplasm]. D-Glucosamine 6-phosphate transport via phosphate antiport (periplasm), encoded by k141_49_91. MetaNetX MNXR100032.
- D-Gluconate [periplasm] + H+ [periplasm] => D-Gluconate [cytosol] + H+ [cytosol]. D-gluconate transport via proton symport, reversible (periplasm), encoded by k141_25_123 or k141_25_98 or k141_65_70. Rhea 28831, 28832; MetaNetX MNXR100209.
- D-Glucarate [periplasm] + H+ [periplasm] => D-Glucarate [cytosol] + H+ [cytosol]. D-glucarate transport via proton symport, reversible (periplasm), encoded by k141_100_2 or k141_35_379 or k141_35_5 or k141_49_65. MetaNetX MNXR100221.
- D-Glucuronate [periplasm] + H+ [periplasm] => D-Glucuronate [cytosol] + H+ [cytosol]. D-glucuronate transport via proton symport, reversible (periplasm), encoded by k141_35_34 or k141_81_40 or (k141_35_191 and k141_35_193). Rhea 28955, 28956; MetaNetX MNXR100234.
- ATP [cytosol] + D-Glucose [periplasm] + H2O [cytosol] => ADP [cytosol] + D-Glucose [cytosol] + H+ [cytosol] + Phosphate [cytosol]. D-glucose transport via ABC system (periplasm) (EC 3.6.3.17), encoded by (k141_25_85 and k141_25_86) or (k141_100_102 and k141_100_103 and k141_100_104). MetaNetX MNXR100236.
- D-Glucose [periplasm] + H+ [periplasm] => D-Glucose [cytosol] + H+ [cytosol]. D-glucose transport in via proton symport (periplasm), encoded by k141_35_206. MetaNetX MNXR100238.
- ATP [cytosol] + L-Glutamine [periplasm] + H2O [cytosol] => ADP [cytosol] + L-Glutamine [cytosol] + H+ [cytosol] + Phosphate [cytosol]. L-glutamine transport via ABC system (periplasm) (EC 3.6.3.21), encoded by (k141_112_2 and k141_30_57) or (k141_54_81 and k141_54_82 and k141_54_83). Rhea 29895, 29896; MetaNetX MNXR100258.
- ATP [cytosol] + L-Glutamate [periplasm] + H2O [cytosol] => ADP [cytosol] + L-Glutamate [cytosol] + H+ [cytosol] + Phosphate [cytosol]. L-glutamate transport via ABC system (periplasm) (EC 3.6.3.21), encoded by (k141_112_2 and k141_112_3 and k141_112_4 and k141_112_5) or (k141_118_77 and k141_118_78 and k141_118_79 and k141_118_80). Rhea 29035, 29036; MetaNetX MNXR100299.
- 4-Aminobutanoate [cytosol] + L-Glutamate [periplasm] <=> 4-Aminobutanoate [periplasm] + L-Glutamate [cytosol]. 4-aminobutyrate/glutamate antiport (periplasm), encoded by k141_16_2. Rhea 28919, 28920; MetaNetX MNXR100276.
- 4-Aminobutanoate [periplasm] + H+ [periplasm] => 4-Aminobutanoate [cytosol] + H+ [cytosol]. 4-aminobutyrate transport in via proton symport (periplasm), encoded by k141_35_505. Rhea 28915, 28916; MetaNetX MNXR94994.
- L-Glutamate [periplasm] + H+ [periplasm] => L-Glutamate [cytosol] + H+ [cytosol]. L-glutamate transport via proton symport, reversible (periplasm), encoded by k141_123_72 or k141_35_191. MetaNetX MNXR100300.
- L-Glutamate [periplasm] + Sodium [periplasm] => L-Glutamate [cytosol] + Sodium [cytosol]. Na+/glutamate symport (periplasm), encoded by k141_35_191 or k141_94_15. Rhea 29031, 29032; MetaNetX MNXR100285.
- D-Glyceraldehyde [periplasm] <=> D-Glyceraldehyde [cytosol]. Glyceraldehyde facilitated diffusion (periplasm), encoded by k141_81_58. MetaNetX MNXR100311.
- ATP [cytosol] + Glycine betaine [periplasm] + H2O [cytosol] => ADP [cytosol] + Glycine betaine [cytosol] + H+ [cytosol] + Phosphate [cytosol]. Glycine betaine transport via ABC system (periplasm), encoded by (k141_100_122 and k141_100_123) or (k141_35_488 and k141_35_489) or (k141_100_121 and k141_100_122 and k141_100_123) or (k141_35_487 and k141_35_488 and k141_35_489) or (k141_100_120 and k141_100_121 and k141_100_122 and k141_100_123). Rhea 32783, 32784; MetaNetX MNXR100314.
- Glycine betaine [periplasm] + H+ [periplasm] => Glycine betaine [cytosol] + H+ [cytosol]. Glycine betaine transport via proton symport (periplasm), encoded by k141_123_107 or k141_30_171. MetaNetX MNXR100315.
- Glycine betaine [periplasm] + Sodium [periplasm] => Glycine betaine [cytosol] + Sodium [cytosol]. Betaine transport  sodium symport, encoded by k141_92_5.
- ATP [cytosol] + Glycerol 2-phosphate [periplasm] + H2O [cytosol] => ADP [cytosol] + Glycerol 2-phosphate [cytosol] + H+ [cytosol] + Phosphate [cytosol]. Sn-Glycerol 2-phosphate transport via ABC system (periplasm), encoded by k141_25_83 and k141_25_84 and k141_25_85 and k141_25_86. Rhea 34759, 34760; MetaNetX MNXR100318.
- ATP [cytosol] + Glycerol 3-phosphate [periplasm] + H2O [cytosol] => ADP [cytosol] + Glycerol 3-phosphate [cytosol] + H+ [cytosol] + Phosphate [cytosol]. Sn-Glycerol 3-phosphate transport via ABC system (periplasm) (EC 3.6.3.20), encoded by k141_25_83 and k141_25_84 and k141_25_85 and k141_25_86. Rhea 21668, 21669; MetaNetX MNXR100320.
- Glycerol 3-phosphate [periplasm] + Phosphate [cytosol] => Glycerol 3-phosphate [cytosol] + Phosphate [periplasm]. Glycerol-3-phosphate : phosphate antiporter (periplasm), encoded by k141_100_9. Rhea 29015, 29016; MetaNetX MNXR100321.
- (R)-Glycerate [periplasm] + H+ [periplasm] => (R)-Glycerate [cytosol] + H+ [cytosol]. D-glycerate transport via proton symport, reversible (periplasm), encoded by k141_35_379 or k141_35_5. MetaNetX MNXR100322.
- Glycolate [periplasm] + H+ [periplasm] => Glycolate [cytosol] + H+ [cytosol]. Glycolate transport via proton symport, reversible (periplasm), encoded by k141_35_154 or k141_94_82. Rhea 29411, 29412; MetaNetX MNXR100334.
- Glycolate [periplasm] + Sodium [periplasm] => Glycolate [cytosol] + Sodium [cytosol]. Glycolate transport via sodium symport (periplasm), encoded by k141_123_62. MetaNetX MNXR100335.
- Glycerol [cytosol] <=> Glycerol [periplasm]. Glycerol transport via channel (periplasm), encoded by k141_81_58 (can also be spontaneous). Rhea 29675, 29676; MetaNetX MNXR100343.
- Guanine [periplasm] + H+ [periplasm] => Guanine [cytosol] + H+ [cytosol]. Guanine transport in via proton symport (periplasm), encoded by k141_35_268 or k141_49_42 or k141_76_6 or k141_94_14. MetaNetX MNXR100466.
- Guanine [periplasm] <=> Guanine [cytosol]. Guanine transport via diffusion (periplasm), encoded by k141_123_59 or k141_35_271 or k141_94_14. MetaNetX MNXR100465.
- H2O [periplasm] <=> H2O [cytosol]. H2O transport via diffusion (periplasm), encoded by k141_54_8 (can also be spontaneous). Rhea 29667, 29668; MetaNetX MNXR98641.
- Hydrogen sulfide [cytosol] => Hydrogen sulfide [periplasm]. H2s transport (periplasm), spontaneous (no gene). MetaNetX MNXR100494.
- Hydrogen [periplasm] <=> Hydrogen [cytosol]. Hydrogen transport diffusion (periplasm), encoded by (k141_116_33 and k141_29_43) (can also be spontaneous). MetaNetX MNXR100495.
- 3 Hydroxy 4 acetylthiobutanoic acid [periplasm] <=> 3 Hydroxy 4 acetylthiobutanoic acid [cytosol]. S 3 Hydroxyacetylthio acid transport diffusion C40   periplasm, no gene assigned.
- 3-hydroxycinnamic acid [periplasm] + H+ [periplasm] => 3-hydroxycinnamic acid [cytosol] + H+ [cytosol]. 3-hydroxycinnamic acid transport via proton symport, reversible (periplasm), encoded by k141_127_136. MetaNetX MNXR100570.
- H+ [periplasm] + Hexanoate (n-C6:0) [periplasm] => H+ [cytosol] + Hexanoate (n-C6:0) [cytosol]. Hexanoate transport via proton symport, reversible (periplasm), encoded by k141_100_29. MetaNetX MNXR100622.
- ATP [cytosol] + H2O [cytosol] + L-Histidine [periplasm] => ADP [cytosol] + H+ [cytosol] + L-Histidine [cytosol] + Phosphate [cytosol]. L-histidine transport via ABC system (periplasm) (EC 3.6.3.21), encoded by (k141_25_80 and k141_25_81 and k141_25_82) or (k141_112_2 and k141_112_3 and k141_112_4 and k141_112_5) or (k141_116_56 and k141_116_57 and k141_116_58 and k141_116_59). Rhea 29891, 29892; MetaNetX MNXR100644.
- H+ [periplasm] + L-Histidine [periplasm] => H+ [cytosol] + L-Histidine [cytosol]. L-histidine reversible transport via proton symport (periplasm), encoded by k141_108_135 or k141_25_62. Rhea 37047, 37048; MetaNetX MNXR100645.
- H+ [periplasm] + L-Homoserine [cytosol] => H+ [cytosol] + L-Homoserine [periplasm]. L-homoserineserine efflux via proton symport, encoded by k141_105_25 or k141_54_79. Rhea 29003, 29004; MetaNetX MNXR100676.
- 3-(3-hydroxy-phenyl)propionate [periplasm] + H+ [periplasm] => 3-(3-hydroxy-phenyl)propionate [cytosol] + H+ [cytosol]. 3-(3-hydroxyphenyl)propionate transport via proton symport, reversible (periplasm), encoded by k141_127_136. Rhea 28907, 28908; MetaNetX MNXR100696.
- H+ [periplasm] + Hypoxanthine [periplasm] => H+ [cytosol] + Hypoxanthine [cytosol]. Hypoxanthine transport in via proton symport (periplasm), encoded by k141_49_42 or k141_76_6. MetaNetX MNXR100748.
- Hypoxanthine [periplasm] <=> Hypoxanthine [cytosol]. Hypoxanthine transport (periplasm), encoded by k141_123_59 or k141_35_271. MetaNetX MNXR100749.
- H+ [periplasm] + Isocitrate [periplasm] => H+ [cytosol] + Isocitrate [cytosol]. Isocitrate transport in via proton symport, encoded by k141_100_245. MetaNetX MNXR100787.
- H+ [periplasm] + L-Idonate [periplasm] => H+ [cytosol] + L-Idonate [cytosol]. L-idonate transport via proton symport, reversible (periplasm) (EC 3.6.3), encoded by k141_25_123. Rhea 29571, 29572; MetaNetX MNXR100803.
- H+ [periplasm] + Indole [periplasm] => H+ [cytosol] + Indole [cytosol]. Indole transport via proton symport, irreversible (periplasm), encoded by k141_127_32 or (k141_112_8 and k141_112_9) or (k141_112_8 and k141_127_32) or (k141_112_9 and k141_35_88) or (k141_127_32 and k141_25_5) or (k141_112_8 and k141_112_9 and k141_35_88). Rhea 29227, 29228; MetaNetX MNXR100835.
- H+ [periplasm] + Indole [periplasm] => H+ [cytosol] + Indole [cytosol]. Indole transport via proton symport, reversible (periplasm), encoded by k141_112_105. Rhea 29227, 29228; MetaNetX MNXR100835.
- Myo-Inositol [periplasm] + Sodium [periplasm] => Myo-Inositol [cytosol] + Sodium [cytosol]. Na+/myo-inositol symporter (periplasm), encoded by k141_49_76. MetaNetX MNXR100840.
- ATP [cytosol] + H2O [cytosol] + Isethionic acid [periplasm] => ADP [cytosol] + H+ [cytosol] + Isethionic acid [cytosol] + Phosphate [cytosol]. Isethionate transport via ABC system (periplasm), encoded by k141_127_127 or k141_29_72 or (k141_127_126 and k141_127_127) or (k141_29_72 and k141_29_75) or (k141_127_126 and k141_127_127 and k141_127_128) or (k141_29_72 and k141_29_74 and k141_29_75). MetaNetX MNXR100880.
- L-alanine-D-glutamate [periplasm] + H+ [periplasm] => L-alanine-D-glutamate [cytosol] + H+ [cytosol]. L-alanyl-D-glutamate transport in via proton symport (periplasm), encoded by k141_118_44 or k141_123_128 or k141_25_36 or k141_30_335. Rhea 35123, 35124; MetaNetX MNXR101004.
- L-alanine-L-glutamate [periplasm] + H+ [periplasm] => L-alanine-L-glutamate [cytosol] + H+ [cytosol]. L-alanyl-L-glutamate transport in via proton symport (periplasm), encoded by k141_118_44 or k141_123_128 or k141_25_36 or k141_30_335. Rhea 35131, 35132; MetaNetX MNXR101006.
- H+ [periplasm] + Lipoate [periplasm] => H+ [cytosol] + Lipoate [cytosol]. Lipoate transport via proton symport (periplasm), no gene assigned. MetaNetX MNXR101091.
- H+ [periplasm] + L-Lyxose [periplasm] => H+ [cytosol] + L-Lyxose [cytosol]. L-Lyxose transport via proton symport (periplasm), encoded by k141_81_38. MetaNetX MNXR101271.
- H+ [periplasm] + L-Lactate [periplasm] => H+ [cytosol] + L-Lactate [cytosol]. L-lactate reversible transport via proton symport (periplasm), encoded by k141_35_154 or k141_94_82. Rhea 29415, 29416; MetaNetX MNXR101277.
- 2 H+ [periplasm] + D-Malate [periplasm] => 2 H+ [cytosol] + D-Malate [cytosol]. D-Malate transport via proton symport (2 H) (periplasm), encoded by k141_94_158. Rhea 28715, 28716; MetaNetX MNXR101340.
- ATP [cytosol] + H2O [cytosol] + Maltohexaose [periplasm] => ADP [cytosol] + H+ [cytosol] + Maltohexaose [cytosol] + Phosphate [cytosol]. Maltohexaose transport via ABC system (periplasm), encoded by k141_123_27 and k141_123_28 and k141_123_29 and k141_123_30. MetaNetX MNXR101353.
- ATP [cytosol] + H2O [cytosol] + Maltopentaose [periplasm] => ADP [cytosol] + H+ [cytosol] + Maltopentaose [cytosol] + Phosphate [cytosol]. Maltopentaose transport via ABC system (periplasm), encoded by k141_123_27 and k141_123_28 and k141_123_29 and k141_123_30. MetaNetX MNXR101355.
- ATP [cytosol] + H2O [cytosol] + Maltotriose [periplasm] => ADP [cytosol] + H+ [cytosol] + Maltotriose [cytosol] + Phosphate [cytosol]. Maltotriose transport via ABC system (periplasm) (EC 3.6.3), encoded by k141_123_27 and k141_123_28 and k141_123_29 and k141_123_30. MetaNetX MNXR101358.
- ATP [cytosol] + H2O [cytosol] + Maltotetraose [periplasm] => ADP [cytosol] + H+ [cytosol] + Maltotetraose [cytosol] + Phosphate [cytosol]. Maltotetraose transport via ABC system (periplasm) (EC 3.6.3), encoded by k141_123_27 and k141_123_28 and k141_123_29 and k141_123_30. MetaNetX MNXR101360.
- ATP [cytosol] + H2O [cytosol] + Maltose [periplasm] => ADP [cytosol] + H+ [cytosol] + Maltose [cytosol] + Phosphate [cytosol]. Maltose transport via ABC system (periplasm) (EC 3.6.3.19), encoded by k141_123_27 and k141_123_28 and k141_123_29 and k141_123_30. Rhea 22132, 22133; MetaNetX MNXR101362.
- 2 H+ [periplasm] + L-Malate [periplasm] => 2 H+ [cytosol] + L-Malate [cytosol]. Malate transport via proton symport (2 H) (periplasm), encoded by k141_94_158. Rhea 29339, 29340; MetaNetX MNXR101370.
- 3 H+ [periplasm] + L-Malate [periplasm] => 3 H+ [cytosol] + L-Malate [cytosol]. Malate transport via proton symport (3 H) (periplasm), encoded by k141_123_120 or k141_123_135 or k141_74_2. MetaNetX MNXR101371.
- D-Mannose 6-phosphate [periplasm] + 2 Phosphate [cytosol] => D-Mannose 6-phosphate [cytosol] + 2 Phosphate [periplasm]. Mannose-6-phosphate transport via phosphate antiport (periplasm), encoded by k141_49_91. MetaNetX MNXR101384.
- Methanol [periplasm] <=> Methanol [cytosol]. Methanol reversible transport via diffusion (periplasm), spontaneous (no gene). Rhea 34871, 34872; MetaNetX MNXR101464.
- ATP [cytosol] + H2O [cytosol] + D-Methionine [periplasm] => ADP [cytosol] + H+ [cytosol] + D-Methionine [cytosol] + Phosphate [cytosol]. D-methionine transport via ABC system (periplasm), encoded by (k141_108_221 and k141_108_222) or (k141_108_220 and k141_108_221 and k141_108_222). Rhea 29767, 29768; MetaNetX MNXR101472.
- H+ [periplasm] + 1-O-methyl-Beta-D-glucuronate [periplasm] => H+ [cytosol] + 1-O-methyl-Beta-D-glucuronate [cytosol]. 1-O-methyl-Beta-D-glucuronate transport via proton symport (periplasm), encoded by k141_30_354.
- ATP [cytosol] + H2O [cytosol] + L-Methionine Sulfoxide [periplasm] => ADP [cytosol] + H+ [cytosol] + L-Methionine Sulfoxide [cytosol] + Phosphate [cytosol]. L-methionine S-oxide transport via ABC system (periplasm), no gene assigned. MetaNetX MNXR101482.
- ATP [cytosol] + H2O [cytosol] + L-methionine-R-sulfoxide [periplasm] => ADP [cytosol] + H+ [cytosol] + L-methionine-R-sulfoxide [cytosol] + Phosphate [cytosol]. L-methionine R-oxide transport via ABC system (periplasm), no gene assigned. MetaNetX MNXR138592.
- H+ [periplasm] + Magnesium [periplasm] => H+ [cytosol] + Magnesium [cytosol]. Magnesium transport in via proton symport (periplasm), encoded by k141_105_33. MetaNetX MNXR101553.
- H+ [periplasm] + S-Methyl-L-methionine [periplasm] => H+ [cytosol] + S-Methyl-L-methionine [cytosol]. S-methylmethionine permease (periplasm), encoded by k141_100_96. MetaNetX MNXR101658.
- ATP [cytosol] + H2O [cytosol] + Methanesulfonate [periplasm] => ADP [cytosol] + H+ [cytosol] + Methanesulfonate [cytosol] + Phosphate [cytosol]. Methanesulfonate transport via ABC system (periplasm), encoded by k141_127_127 or k141_29_72 or (k141_127_126 and k141_127_127) or (k141_29_72 and k141_29_75) or (k141_127_126 and k141_127_127 and k141_127_128) or (k141_29_72 and k141_29_74 and k141_29_75). MetaNetX MNXR101741.
- M-Xylene [periplasm] <=> M-Xylene [cytosol]. Passive diffusion, no gene assigned. MetaNetX MNXR101794.
- H+ [periplasm] + Nicotinate [periplasm] => H+ [cytosol] + Nicotinate [cytosol]. Nicotinic acid transport via proton symport  periplasm, encoded by k141_65_31. MetaNetX MNXR101858.
- H+ [periplasm] + Ammonium [cytosol] => H+ [cytosol] + Ammonium [periplasm]. Ammonia transport out via proton antiport, encoded by k141_72_21.
- NMN [periplasm] => NMN [cytosol]. NMN permease (periplasm), encoded by k141_33_2. Rhea 28482, 28483; MetaNetX MNXR101972.
- ATP [cytosol] + H2O [cytosol] + Nitrate [periplasm] => ADP [cytosol] + H+ [cytosol] + Nitrate [cytosol] + Phosphate [cytosol]. Nitrate transport via ABC system (periplasm) (EC 3.6.3.26), encoded by k141_29_75 or (k141_127_126 and k141_127_127) or (k141_127_127 and k141_29_74). Rhea 13181, 13182; MetaNetX MNXR101991.
- H+ [periplasm] + Nitrate [periplasm] => H+ [cytosol] + Nitrate [cytosol]. Nitrate transport in via proton symport (periplasm), encoded by k141_16_28. MetaNetX MNXR101993.
- 2 H+ [periplasm] + Oxaloacetate [periplasm] => 2 H+ [cytosol] + Oxaloacetate [cytosol]. Oxaloacetate transport via proton symport 2 H  periplasm, encoded by k141_94_158. MetaNetX MNXR102101.
- 2 H+ [periplasm] + Orotate [periplasm] => 2 H+ [cytosol] + Orotate [cytosol]. Orotate transport via proton symport (2 H) (periplasm), encoded by k141_94_158. Rhea 29347, 29348; MetaNetX MNXR102229.
- ATP [cytosol] + H2O [cytosol] + 1,2-didodecanoyl-sn-glycerol 3-phosphate [cytosol] => ADP [cytosol] + H+ [cytosol] + 1,2-didodecanoyl-sn-glycerol 3-phosphate [periplasm] + Phosphate [cytosol]. Phosphatidate transport via ABC system (n-C12:0, periplasm), encoded by k141_80_47. MetaNetX MNXR102304.
- ATP [cytosol] + H2O [cytosol] + 1,2-ditetradecanoyl-sn-glycerol 3-phosphate [cytosol] => ADP [cytosol] + H+ [cytosol] + 1,2-ditetradecanoyl-sn-glycerol 3-phosphate [periplasm] + Phosphate [cytosol]. Phosphatidate transport via ABC system (n-C14:0, periplasm), encoded by k141_80_47. MetaNetX MNXR102305.
- ATP [cytosol] + H2O [cytosol] + 1,2-ditetradec-7-enoyl-sn-glycerol 3-phosphate [cytosol] => ADP [cytosol] + H+ [cytosol] + 1,2-ditetradec-7-enoyl-sn-glycerol 3-phosphate [periplasm] + Phosphate [cytosol]. Phosphatidate transport via ABC system (n-C14:1, periplasm), encoded by k141_80_47. MetaNetX MNXR102306.
- ATP [cytosol] + H2O [cytosol] + 1,2-dihexadecanoyl-sn-glycerol 3-phosphate [cytosol] => ADP [cytosol] + H+ [cytosol] + 1,2-dihexadecanoyl-sn-glycerol 3-phosphate [periplasm] + Phosphate [cytosol]. Phosphatidate transport via ABC system (n-C16:0, periplasm), encoded by k141_80_47. MetaNetX MNXR102307.
- ATP [cytosol] + H2O [cytosol] + 1,2-dihexadec-9-enoyl-sn-glycerol 3-phosphate [cytosol] => ADP [cytosol] + H+ [cytosol] + 1,2-dihexadec-9-enoyl-sn-glycerol 3-phosphate [periplasm] + Phosphate [cytosol]. Phosphatidate transport via ABC system (n-C16:1, periplasm), encoded by k141_80_47. MetaNetX MNXR102308.
- ATP [cytosol] + H2O [cytosol] + 1,2-dioctadecanoyl-sn-glycerol 3-phosphate [cytosol] => ADP [cytosol] + H+ [cytosol] + 1,2-dioctadecanoyl-sn-glycerol 3-phosphate [periplasm] + Phosphate [cytosol]. Phosphatidate transport via ABC system (n-C18:0, periplasm), encoded by k141_80_47. MetaNetX MNXR102309.
- ATP [cytosol] + H2O [cytosol] + 1,2-dioctadec-11-enoyl-sn-glycerol 3-phosphate [cytosol] => ADP [cytosol] + H+ [cytosol] + 1,2-dioctadec-11-enoyl-sn-glycerol 3-phosphate [periplasm] + Phosphate [cytosol]. Phosphatidate transport via ABC system (n-C18:1, periplasm), encoded by k141_80_47. MetaNetX MNXR102310.
- Sodium [periplasm] + Phenylacetic acid [periplasm] <=> Sodium [cytosol] + Phenylacetic acid [cytosol]. Phenylacetic acid transport via sodium symport MSF, encoded by k141_123_62. MetaNetX MNXR102322.
- ATP [cytosol] + H2O [cytosol] + Phosphatidylethanolamine (didodecanoyl, n-C12:0) [cytosol] => ADP [cytosol] + H+ [cytosol] + Phosphatidylethanolamine (didodecanoyl, n-C12:0) [periplasm] + Phosphate [cytosol]. Phosphatidylethanolamine transport via ABC system (n-C12:0, periplasm), encoded by k141_80_47. MetaNetX MNXR102441.
- ATP [cytosol] + H2O [cytosol] + Phosphatidylethanolamine (ditetradecanoyl, n-C14:0) [cytosol] => ADP [cytosol] + H+ [cytosol] + Phosphatidylethanolamine (ditetradecanoyl, n-C14:0) [periplasm] + Phosphate [cytosol]. Phosphatidylethanolamine transport via ABC system (n-C14:0, periplasm), encoded by k141_80_47. MetaNetX MNXR102442.
- ATP [cytosol] + H2O [cytosol] + Phosphatidylethanolamine (ditetradec-7-enoyl, n-C14:1) [cytosol] => ADP [cytosol] + H+ [cytosol] + Phosphatidylethanolamine (ditetradec-7-enoyl, n-C14:1) [periplasm] + Phosphate [cytosol]. Phosphatidylethanolamine transport via ABC system (n-C14:1, periplasm), encoded by k141_80_47. MetaNetX MNXR102443.
- ATP [cytosol] + H2O [cytosol] + Phosphatidylethanolamine (dihexadecanoyl, n-C16:0) [cytosol] => ADP [cytosol] + H+ [cytosol] + Phosphatidylethanolamine (dihexadecanoyl, n-C16:0) [periplasm] + Phosphate [cytosol]. Phosphatidylethanolamine transport via ABC system (n-C16:0, periplasm), encoded by k141_80_47. MetaNetX MNXR102444.
- ATP [cytosol] + H2O [cytosol] + Phosphatidylethanolamine (dihexadec-9enoyl, n-C16:1) [cytosol] => ADP [cytosol] + H+ [cytosol] + Phosphatidylethanolamine (dihexadec-9enoyl, n-C16:1) [periplasm] + Phosphate [cytosol]. Phosphatidylethanolamine transport via ABC system (n-C16:1, periplasm), encoded by k141_80_47. MetaNetX MNXR102445.
- ATP [cytosol] + H2O [cytosol] + Phosphatidylethanolamine (dioctadecanoyl, n-C18:0) [cytosol] => ADP [cytosol] + H+ [cytosol] + Phosphatidylethanolamine (dioctadecanoyl, n-C18:0) [periplasm] + Phosphate [cytosol]. Phosphatidylethanolamine transport via ABC system (n-C18:0, periplasm), encoded by k141_80_47. MetaNetX MNXR102450.
- ATP [cytosol] + H2O [cytosol] + Phosphatidylethanolamine (dioctadec-11-enoyl, n-C18:1) [cytosol] => ADP [cytosol] + H+ [cytosol] + Phosphatidylethanolamine (dioctadec-11-enoyl, n-C18:1) [periplasm] + Phosphate [cytosol]. Phosphatidylethanolamine transport via ABC system (n-C18:1, periplasm), encoded by k141_80_47. MetaNetX MNXR102459.
- Phosphoenolpyruvate [periplasm] + Phosphate [cytosol] => Phosphoenolpyruvate [cytosol] + Phosphate [periplasm]. Phosphoenolpyruvate phosphate antiporter periplasm, encoded by k141_100_9. MetaNetX MNXR102490.
- N-Acetyl-D-glucosamine [periplasm] + Phosphoenolpyruvate [cytosol] => N-Acetyl-D-glucosamine 6-phosphate [cytosol] + Pyruvate [cytosol]. N-Acetyl-D-glucosamine transport via PEP:Pyr PTS  (periplasm), encoded by (k141_116_141 and k141_118_64) or (k141_116_141 and k141_116_142 and k141_118_64) or (k141_116_141 and k141_116_143 and k141_18_75) or (k141_116_141 and k141_116_142 and k141_116_143 and k141_18_75). MetaNetX MNXR95253.
- N-Acetyl-D-mannosamine [periplasm] + Phosphoenolpyruvate [cytosol] => N-Acetyl-D-mannosamine 6-phosphate [cytosol] + Pyruvate [cytosol]. N-acetyl-D-mannosamine transport via PTS  (periplasm), encoded by (k141_116_141 and k141_30_152 and k141_30_153 and k141_30_154) or (k141_116_141 and k141_116_142 and k141_30_152 and k141_30_153 and k141_30_154). MetaNetX MNXR95275.
- N-Acetylmuramate [periplasm] + Phosphoenolpyruvate [cytosol] => N-acetylmuramate 6-phosphate [cytosol] + Pyruvate [cytosol]. N-acetylmuramate transport via PEP:Pyr PTS (periplasm), encoded by (k141_116_141 and k141_116_142 and k141_116_143) or (k141_116_141 and k141_116_142 and k141_116_143 and k141_116_154). MetaNetX MNXR95278.
- Arbutin [periplasm] + Phosphoenolpyruvate [cytosol] => Arbutin 6-phosphate [cytosol] + Pyruvate [cytosol]. Arbutin transport via PEP:Pyr PTS (periplasm), encoded by (k141_116_141 and k141_116_142 and k141_35_455) or (k141_116_141 and k141_116_142 and k141_35_456). Rhea 34943, 34944; MetaNetX MNXR95932.
- L-Ascorbate [periplasm] + Phosphoenolpyruvate [cytosol] => L-ascorbate-6-phosphate [cytosol] + Pyruvate [cytosol]. L-ascorbate transport via PEP:Pyr PTS (periplasm), encoded by (k141_116_141 and k141_116_142 and k141_123_188 and k141_123_189) or (k141_116_141 and k141_116_142 and k141_123_187 and k141_123_188 and k141_123_189). MetaNetX MNXR138069.
- Cellobiose [extracellular space] + Phosphoenolpyruvate [cytosol] => 6-Phospho-beta-D-glucosyl-(1,4)-D-glucose [cytosol] + Pyruvate [cytosol]. Cellobiose transport via PEPPyr PTS, encoded by k141_116_142 or (k141_116_142 and k141_30_233) or (k141_116_141 and k141_116_142 and k141_35_456) or (k141_116_142 and k141_30_232 and k141_30_233) or (k141_116_142 and k141_30_232 and k141_30_234) or (k141_116_142 and k141_30_232 and k141_30_233 and k141_30_234) or (k141_116_141 and k141_116_142 and k141_30_232 and k141_30_233 and k141_30_234). MetaNetX MNXR96586.
- N,N'-diacetylchitobiose [periplasm] + Phosphoenolpyruvate [cytosol] => Diacetylchitobiose-6-phosphate [cytosol] + Pyruvate [cytosol]. Chitobiose transport via PEP:Pyr PTS (periplasm), encoded by k141_116_142 or (k141_116_141 and k141_116_142 and k141_30_232 and k141_30_233 and k141_30_234). MetaNetX MNXR138170.
- D-Fructose [periplasm] + Phosphoenolpyruvate [cytosol] => D-Fructose 6-phosphate [cytosol] + Pyruvate [cytosol]. Fructose transport via PEP:Pyr PTS (f6p generating) (periplasm), encoded by (k141_116_141 and k141_30_152 and k141_30_153 and k141_30_154) or (k141_116_141 and k141_116_142 and k141_30_152 and k141_30_153 and k141_30_154). MetaNetX MNXR99662.
- D-Fructose [periplasm] + Phosphoenolpyruvate [cytosol] => D-Fructose 1-phosphate [cytosol] + Pyruvate [cytosol]. D-fructose transport via PEP:Pyr PTS (periplasm), encoded by (k141_100_85 and k141_116_142) or (k141_100_83 and k141_100_85 and k141_116_141) or (k141_100_83 and k141_100_85 and k141_116_141 and k141_116_142). MetaNetX MNXR99661.
- Galactitol [periplasm] + Phosphoenolpyruvate [cytosol] => Galactitol 1-phosphate [cytosol] + Pyruvate [cytosol]. Galactitol transport via PEP:Pyr PTS (periplasm), encoded by (k141_100_160 and k141_100_161 and k141_116_141 and k141_116_142) or (k141_100_160 and k141_100_161 and k141_100_162 and k141_116_141 and k141_116_142). MetaNetX MNXR100018.
- D-Glucosamine [periplasm] + Phosphoenolpyruvate [cytosol] => D-Glucosamine 6-phosphate [cytosol] + Pyruvate [cytosol]. D-glucosamine transport via PEP:Pyr PTS (periplasm), encoded by (k141_116_141 and k141_30_152 and k141_30_153 and k141_30_154) or (k141_116_141 and k141_116_142 and k141_30_152 and k141_30_153 and k141_30_154). MetaNetX MNXR100034.
- D-Glucose [periplasm] + Phosphoenolpyruvate [cytosol] => D-Glucose 6-phosphate [cytosol] + Pyruvate [cytosol]. D-glucose transport via PEP:Pyr PTS (periplasm), encoded by (k141_116_141 and k141_116_143) or (k141_116_141 and k141_116_142 and k141_116_143) or (k141_116_141 and k141_116_143 and k141_18_75) or (k141_116_141 and k141_116_142 and k141_116_143 and k141_18_75) or (k141_116_141 and k141_116_142 and k141_116_143 and k141_30_349) or (k141_116_141 and k141_30_152 and k141_30_153 and k141_30_154) or (k141_116_141 and k141_116_142 and k141_30_152 and k141_30_153 and k141_30_154). MetaNetX MNXR100237.
- Maltose [periplasm] + Phosphoenolpyruvate [cytosol] => Maltose 6'-phosphate [cytosol] + Pyruvate [cytosol]. Maltose transport via PEP:Pyr PTS (periplasm), encoded by (k141_116_141 and k141_116_143) or (k141_116_141 and k141_116_142 and k141_116_143) or (k141_116_141 and k141_116_142 and k141_116_143 and k141_30_349). MetaNetX MNXR101363.
- 2(alpha-D-Mannosyl)-D-glycerate [periplasm] + Phosphoenolpyruvate [cytosol] => 2(alpha-D-Mannosyl-6-phosphate)-D-glycerate [cytosol] + Pyruvate [cytosol]. 2-O-alpha-mannosyl-D-glycerate transport via PEP:Pyr PTS (periplasm), encoded by k141_100_85 and k141_116_141 and k141_116_142. MetaNetX MNXR101394.
- D-Mannose [periplasm] + Phosphoenolpyruvate [cytosol] => D-Mannose 6-phosphate [cytosol] + Pyruvate [cytosol]. D-mannose transport via PEP:Pyr PTS (periplasm), encoded by (k141_116_141 and k141_30_152 and k141_30_153 and k141_30_154) or (k141_116_141 and k141_116_142 and k141_30_152 and k141_30_153 and k141_30_154). MetaNetX MNXR101401.
- D-Mannitol [periplasm] + Phosphoenolpyruvate [cytosol] => D-Mannitol 1-phosphate [cytosol] + Pyruvate [cytosol]. Mannitol transport via PEP:Pyr PTS (periplasm), encoded by (k141_116_141 and k141_94_89) or (k141_116_141 and k141_116_142 and k141_94_89) or (k141_116_141 and k141_116_142 and k141_35_215 and k141_35_216) or (k141_116_141 and k141_116_142 and k141_35_467 and k141_35_468 and k141_35_469). MetaNetX MNXR101677.
- Phosphoenolpyruvate [cytosol] + D-Sorbitol [periplasm] => Pyruvate [cytosol] + D-Sorbitol 6-phosphate [cytosol]. D-sorbitol transport via PEP:Pyr PTS (periplasm), encoded by k141_116_141 and k141_116_142 and k141_35_467 and k141_35_468 and k141_35_469. MetaNetX MNXR104290.
- Phosphoenolpyruvate [cytosol] + Sucrose [periplasm] => Pyruvate [cytosol] + Sucrose 6-phosphate [cytosol]. Sucrose transport via PEP:Pyr  (periplasm), encoded by k141_65_140 or (k141_116_141 and k141_116_142 and k141_116_143) or (k141_116_141 and k141_116_142 and k141_116_143 and k141_116_154). MetaNetX MNXR104643.
- Phosphoenolpyruvate [cytosol] + D-Tagatose [periplasm] => Pyruvate [cytosol] + D-Tagatose-1-phosphate [cytosol]. D Tagatose transport via PEPPyr PTS periplasm, encoded by k141_100_83 and k141_100_85 and k141_116_142. MetaNetX MNXR104711.
- Phosphoenolpyruvate [cytosol] + Trehalose [periplasm] => Pyruvate [cytosol] + Alpha,alpha'-Trehalose 6-phosphate [cytosol]. Trehalose transport via PEP:Pyr PTS (periplasm) (EC 2.7.1.69), encoded by k141_49_73 or (k141_116_141 and k141_116_142 and k141_116_143) or (k141_116_141 and k141_116_143 and k141_65_140) or (k141_116_141 and k141_116_142 and k141_116_143 and k141_65_140). MetaNetX MNXR104931.
- ATP [cytosol] + H2O [cytosol] + Phosphatidylglycerol (didodecanoyl, n-C12:0) [cytosol] => ADP [cytosol] + H+ [cytosol] + Phosphatidylglycerol (didodecanoyl, n-C12:0) [periplasm] + Phosphate [cytosol]. Phosphatidylglycerol transport via ABC system (n-C12:0, periplasm), encoded by k141_80_47. MetaNetX MNXR102516.
- ATP [cytosol] + H2O [cytosol] + Phosphatidylglycerol (ditetradecanoyl, n-C14:0) [cytosol] => ADP [cytosol] + H+ [cytosol] + Phosphatidylglycerol (ditetradecanoyl, n-C14:0) [periplasm] + Phosphate [cytosol]. Phosphatidylglycerol transport via ABC system (n-C14:0, periplasm), encoded by k141_80_47. MetaNetX MNXR102517.
- ATP [cytosol] + H2O [cytosol] + Phosphatidylglycerol (ditetradec-7-enoyl, n-C14:1) [cytosol] => ADP [cytosol] + H+ [cytosol] + Phosphatidylglycerol (ditetradec-7-enoyl, n-C14:1) [periplasm] + Phosphate [cytosol]. Phosphatidylglycerol transport via ABC system (n-C14:1, periplasm), encoded by k141_80_47. MetaNetX MNXR102518.
- ATP [cytosol] + H2O [cytosol] + Phosphatidylglycerol (dihexadecanoyl, n-C16:0) [cytosol] => ADP [cytosol] + H+ [cytosol] + Phosphatidylglycerol (dihexadecanoyl, n-C16:0) [periplasm] + Phosphate [cytosol]. Phosphatidylglycerol transport via ABC system (n-C16:0, periplasm), encoded by k141_80_47. MetaNetX MNXR102519.
- ATP [cytosol] + H2O [cytosol] + Phosphatidylglycerol (dihexadec-9-enoyl, n-C16:1) [cytosol] => ADP [cytosol] + H+ [cytosol] + Phosphatidylglycerol (dihexadec-9-enoyl, n-C16:1) [periplasm] + Phosphate [cytosol]. Phosphatidylglycerol transport via ABC system (n-C16:1, periplasm), encoded by k141_80_47. MetaNetX MNXR102520.
- ATP [cytosol] + H2O [cytosol] + Phosphatidylglycerol (dioctadecanoyl, n-C18:0) [cytosol] => ADP [cytosol] + H+ [cytosol] + Phosphatidylglycerol (dioctadecanoyl, n-C18:0) [periplasm] + Phosphate [cytosol]. Phosphatidylglycerol transport via ABC system (n-C18:0, periplasm), encoded by k141_80_47. MetaNetX MNXR102521.
- ATP [cytosol] + H2O [cytosol] + Phosphatidylglycerol (dioctadec-11-enoyl, n-C18:1) [cytosol] => ADP [cytosol] + H+ [cytosol] + Phosphatidylglycerol (dioctadec-11-enoyl, n-C18:1) [periplasm] + Phosphate [cytosol]. Phosphatidylglycerol transport via ABC system (n-C18:1, periplasm), encoded by k141_80_47. MetaNetX MNXR102524.
- ATP [cytosol] + H2O [cytosol] + Phosphatidylglycerophosphate (didodecanoyl, n-C12:0) [cytosol] => ADP [cytosol] + H+ [cytosol] + Phosphatidylglycerophosphate (didodecanoyl, n-C12:0) [periplasm] + Phosphate [cytosol]. Phosphatidylglycerophosphate transport via ABC system (n-C12:0, periplasm), encoded by k141_80_47. MetaNetX MNXR102550.
- ATP [cytosol] + H2O [cytosol] + Phosphatidylglycerophosphate (ditetradecanoyl, n-C14:0) [cytosol] => ADP [cytosol] + H+ [cytosol] + Phosphatidylglycerophosphate (ditetradecanoyl, n-C14:0) [periplasm] + Phosphate [cytosol]. Phosphatidylglycerophosphate transport via ABC system (n-C14:0, periplasm), encoded by k141_80_47. MetaNetX MNXR102551.
- ATP [cytosol] + H2O [cytosol] + Phosphatidylglycerophosphate (ditetradec-7-enoyl, n-C14:1) [cytosol] => ADP [cytosol] + H+ [cytosol] + Phosphatidylglycerophosphate (ditetradec-7-enoyl, n-C14:1) [periplasm] + Phosphate [cytosol]. Phosphatidylglycerophosphate transport via ABC system (n-C14:1, periplasm), encoded by k141_80_47. MetaNetX MNXR102552.

Subsystem: Transport, Inner Membrane